One subsystem of Escherichia coli str. K-12 substr. MG1655after shrinking model's content (Porthmeus/MeMoMe), a genome-scale metabolic model of Escherichia coli str. K-12 substr. MG1655: 5 reactions and 5 genes.

1. Adenylate Kinase, EC 2.7.4.3
   AMP + ATP <-> 2 ADP  (cytoplasm)
   Genes: 511145.12.peg.494

2. guanosine kinase, EC 2.7.1.73
   ATP + Guanosine -> ADP + GMP + H+  (cytoplasm)
   Genes: 511145.12.peg.497

3. GMP Reductase, EC 1.7.1.7
   GMP + 2 H+ + NADPH -> IMP + NADP+ + Ammonium  (cytoplasm)
   Genes: 511145.12.peg.107

4. Adenylosuccinate Synthase, EC 6.3.4.4
   L-aspartate(1-) + GTP + IMP -> N6-(1,2-Dicarboxyethyl)-AMP + GDP + 2 H+ + phosphate  (cytoplasm)
   Genes: 511145.12.peg.4308

5. Nucleoside-Diphosphate Kinase (ATP:GDP), EC 2.7.4.6
   ATP + GDP <-> ADP + GTP  (cytoplasm)
   Genes: 511145.12.peg.2617

Genes: 511145.12.peg.494, 511145.12.peg.4308, 511145.12.peg.107, 511145.12.peg.497, 511145.12.peg.2617

Subsystem: Nucleotide interconversion